Phenylalanine metabolism in Homo sapiens
Subsystem of Recon3_3 (opencobra/COBRA.papers), a genome-scale metabolic model of Homo sapiens. It holds 31 reactions and 31 genes.
The model file names no subsystems; reactions are grouped by the subsystem or pathway that their identifiers have in BiGG, VMH, KEGG or MetaCyc, so a group may be only a fragment of its pathway.

1. Phenylacetyl Coenzyme A:L-Glutamine Alpha-N-Phenylacetyltransferase (PHACCOAGLNAC), EC 2.3.1.14
   L-Glutamine + Phenylacetyl Coenzyme A -> CoA + (2S)-4-Carbamoyl-2-(2-Phenylacetamido)Butanoate  (cytosol)

2. Phenylalanine Transaminase, Mitochondrial (PHETA1m), EC 2.6.1.58
   2-Oxoglutarate + L-Phenylalanine <-> L-Glutamate + Keto-Phenylpyruvate  (mitochondrion)
   Genes: TAT or GOT2

3. L-Phenylalanine Carboxy-Lyase (PHYCBOXL), EC 4.1.1.28
   H+ + L-Phenylalanine -> CO2 + 2-Phenylethanaminium  (cytosol)
   Genes: DDC

4. Phenethylamine Oxidase (PEAMNO), EC 1.4.3.6
   H2O + Oxygen + 2-Phenylethanaminium -> Hydrogen Peroxide + Ammonium + Phenylacetaldehyde  (cytosol)
   Genes: AOC2 or MAOA or AOC1 or MAOB or AOC2
   Evidence: PMID 10389141, 15035803, 8920635, 9653080
   Note: JLR- Kegg reaction R02613

5. Phenylacetaldehyde:NAD+ Oxidoreductase Phenylalanine Metabolism Styrene Degradation (r0545), EC 1.2.1.5
   H2O + NAD+ + Phenylacetaldehyde -> 2 H+ + NADH + Phenylacetate  (cytosol)
   Genes: ALDH3B1 or ALDH3A1 or ALDH3B2 or ALDH1A3
   Evidence: PMID 15230339

6. Formation of Phenyl-Lactate (PHLAC), EC 1.1.1.28
   NAD+ + Phenyllactate <-> H+ + NADH + Keto-Phenylpyruvate  (cytosol)
   Note: L-3-Phenyllactic acid (or PLA) is a chiral aromatic compound involved in phenylalanine metabolism. It is likely produced from phenylpyruvate via the action of lactate dehydrogenase. The D-form of this organic acid is typically derived from bacterial sources while the L-form is almost certainly endogenous. Levels of phenyllactate are normally very low in blood or urine. High levels of PLA in the urine or blood are often indicative of phenylketonuria (PKU) and hyperphenylalaninemia (HPA).

7. Phenylpyruvate:Oxygen Oxidoreductase (Hydroxylating, Decarboxylating) (PPOR), EC 1.13.11.27
   Oxygen + Keto-Phenylpyruvate -> CO2 + 2-Hydroxyphenylacetate  (cytosol)
   Genes: HPD

8. Phenylpyruvate Keto-Enol-Isomerase (HMR_6727), EC 5.3.2.1
   Keto-Phenylpyruvate -> 2-Hydroxy-3-Phenylpropenoate  (cytosol)
   Genes: MIF

9. Hydroxylation of 3- (3-Hydroxyphenyl)Propionate (3HPPPNOHc), EC 3.1.1.4
   Oxygen + H+ + NADPH + 3-(3-Hydroxy-Phenyl)Propionate -> H2O + NADP+ + 3-(3-Hydroxy-Phenyl)Propionate Hydroxy Derivative  (cytosol)
   Evidence: PMID 11375750
   Note: The findings demonstrate that most of the flavonoids studied become glucuronidated on absorption through the jejunum (and ileum), and this occurs after first being deglycosylated in the case of administered natural flavonoid glycosides [49]. The understanding of the biotransformation of flavonoids in the small intestine and the liver and that of their absorbed colonic metabolites is crucial for their bioactivity. The most common routes of metabolism are likely to be oxidation, reduction or hydrolysis, followed by conjugation reactions, or several competing pathways. Conjugation of hydroxyl gro

10. Glucuronidation of 3- (3-Hydroxyphenyl)Propionate Hydroxy Derivative (3HPPPNOHGLUCc)
   Uridine-5'-Diphosphate-Glucuronate + 3-(3-Hydroxy-Phenyl)Propionate Hydroxy Derivative -> H+ + Uridine Diphosphate + 3-(3-Hydroxy-Phenyl)Propionate Hydroxy Derivative Glucuronide  (cytosol)
   Evidence: PMID 11375750
   Note: The findings demonstrate that most of the flavonoids studied become glucuronidated on absorption through the jejunum (and ileum), and this occurs after first being deglycosylated in the case of administered natural flavonoid glycosides [49]. The understanding of the biotransformation of flavonoids in the small intestine and the liver and that of their absorbed colonic metabolites is crucial for their bioactivity. The most common routes of metabolism are likely to be oxidation, reduction or hydrolysis, followed by conjugation reactions, or several competing pathways. Conjugation of hydroxyl gro

11. Phenylacetate Coenzyme A Ligase, Mitochondrial (PACCOALm)
   CoA + ATP + Phenylacetate -> AMP + Diphosphate + Phenylacetyl Coenzyme A  (mitochondrion)
   Note: No evidence found for such reaction, added for resolving deadend. Taken from the cytosolic version of the phenylacetate-CoA ligase reaction.

12. L-Tyrosine, Tetrahydrobiopterin:Oxygen Oxidoreductase (3-Hydroxylating) (HMR_6728), EC 1.14.16.2
   Oxygen + 5,6,7,8-Tetrahydrobiopterin + L-Tyrosine -> H2O + L-Dopa + 6,7-Dihydrobiopterin  (cytosol)
   Genes: TH

13. HMR 6876 (HMR_6876)
   2-Carboxy-2,3-Dihydro-5,6-Dihydroxyindole + L-Dopaquinone <-> L-Dopa + L-Dopachromate  (cytosol)
   Evidence: PMID 11744399

14. L-Tyrosine:Oxygen Oxidoreductase (HMR_6729), EC 1.14.18.1
   Oxygen + 2 H+ + L-Tyrosine -> H2O + L-Dopa  (cytosol)
   Genes: TYR

15. L-Metanephrine:Oxygen Oxidoreductase (Deaminating) (Flavin-Containing) (HMR_6747), EC 1.4.3.4
   H2O + Oxygen + Metanephrine -> Hydrogen Peroxide + 3-Methoxy-4-Hydroxyphenylglycolaldehyde + Methylammonium  (cytosol)
   Genes: MAOB or MAOA

16. Catechol O-Methyltransferase (HMR_6755), EC 2.1.1.6
   S-Adenosyl-L-Methionine + 3,4-Dihydroxymandelate <-> H+ + S-Adenosyl-L-Homocysteine + 3-Methoxy-4-Hydroxymandelate  (cytosol)
   Genes: COMT or LRTOMT

17. (R)-4-Hydroxyphenyllactate Dehydrogenase (HMR_6782), EC 1.1.1.222, 1.1.1.237
   H+ + NADH + 3-(4-Hydroxyphenyl)Pyruvate -> NAD+ + 3-(4-Hydroxyphenyl)Lactate  (cytosol)

18. HMR 6785 (HMR_6785), EC 2.7.1.-
   H2O + NAD+ + CoA + P-Coumaroyl Coenzyme A -> H+ + NADH + Acetyl Coenzyme A + 4-Hydroxybenzoyl Coenzyme A  (cytosol)

19. 4-Hydroxybenzoyl Coenzyme A Hydrolase (HMR_6786), EC 3.1.2.23
   H2O + 4-Hydroxybenzoyl Coenzyme A -> H+ + CoA + 4-Hydroxybenzoate  (cytosol)

20. HMR_6802, EC 2.1.1.-
   S-Adenosyl-L-Methionine + N-Methyltyramine -> H+ + S-Adenosyl-L-Homocysteine + Hordenine  (cytosol)

21. Thyroxine 5'-Deiodinase (HMR_6826), EC 1.97.1.10, 1.97.1.11
   NADP+ + Iodide + 3,3-Diiodo-L-Thyronine <-> NADPH + 3,3,5-Triiodo-L-Thyronine  (cytosol)
   Genes: DIO3 or DIO2 or DIO1

22. L-Thyroxine Iodohydrolase (Reducing) (HMR_6854), EC 1.97.1.10
   NADP+ + Iodide + 3,3,5-Triiodo-L-Thyronine <-> NADPH + L-Thyroxine  (cytosol)
   Genes: DIO2 or DIO1

23. Thyroxine 5'-Deiodinase (HMR_6834), EC 1.97.1.10
   NADP+ + Iodide + 3,3-Diiodo-L-Thyronine <-> NADPH + 3,3',5'-Triiodothyronine  (cytosol)
   Genes: DIO2 or DIO1

24. HMR 6838 (HMR_6838), EC 2.8.2.-
   3'-Phosphoadenylyl Sulfate + 3,3',5'-Triiodothyronine -> H+ + Adenosine 3,5-Bismonophosphate + Triiodothyronine Sulfate  (cytosol)
   Genes: SULT1B1 or SULT1C2 or SULT1A3
   Evidence: PMID 10199779, 9463486, 8767510, 11397879, 12039030

25. Steryl-Sulfatase (HMR_6839), EC 3.1.6.2
   H2O + Triiodothyronine Sulfate -> H+ + Sulfate + 3,3',5'-Triiodothyronine  (cytosol)
   Genes: STS
   Evidence: PMID 3988241, 8767510, 2765556, 7263841, 11861502

26. HMR 6844 (HMR_6844), EC 2.8.2.-
   3'-Phosphoadenylyl Sulfate + 3,5-Diiodo-L-Thyronine -> H+ + Adenosine 3,5-Bismonophosphate + 3,5-Diiodo-L-Thyronine 4-O-Sulfate  (cytosol)
   Genes: SULT1B1 or SULT1C2 or SULT1A3
   Evidence: PMID 10199779, 9463486, 8767510, 11397879, 12039030

27. HMR 6850 (HMR_6850), EC 2.8.2.-
   3'-Phosphoadenylyl Sulfate + 3-Monoiodo-L-Thyronine -> H+ + Adenosine 3,5-Bismonophosphate + 3-Monoiodo-L-Thyronine 4-O-Sulfate  (cytosol)
   Genes: SULT1B1 or SULT1C2 or SULT1A3
   Evidence: PMID 10199779, 9463486, 8767510, 11397879, 12039030

28. L-Tyrosine, L-Dopa:Oxygen Oxidoreductase (HMR_6874), EC 1.14.18.1
   Oxygen + L-Tyrosine -> H2O + L-Dopaquinone  (cytosol)
   Genes: TYR

29. L-Phenylalanine:Oxygen Oxidoreductase (Decarboxylating) (HMR_7628), EC 1.11.1.7
   Oxygen + L-Phenylalanine -> H2O + CO2 + 2-Phenylacetamide  (cytosol)
   Genes: PRDX6 or EPX or PXDN or PXDNL or LPO

30. 2-Phenylacetamide Amidohydrolase (HMR_7756), EC 3.5.1.4
   H2O + 2-Phenylacetamide -> Ammonium + Phenylacetate  (cytosol)
   Genes: FAAH2

31. Glycine N-Acyltransferase (HMR_8796), EC 2.3.1.13
   Glycine + Phenylacetyl Coenzyme A -> CoA + Phenylacetylglycine  (cytosol)
   Genes: GLYAT